bin_58_operams (gzampieri/coco_paper): genome-scale metabolic model of an organism or community that the file does not name
File bin_58_operams.xml in the GitHub repository gzampieri/coco_paper.
Description: This model was built with CarveMe version 1.4.1

The model has 1284 reactions, 933 metabolites and 456 genes. Metabolites by compartment: cytosol 649, extracellular space 144, periplasm 140.
The model file names no subsystems; reactions are grouped by the subsystem or pathway that their identifiers have in BiGG, VMH, KEGG or MetaCyc, so a group may be only a fragment of its pathway.

Subsystems (reactions, genes):
- Exchange and demand reactions: 142, 0
- Transport, Inner Membrane: 101, 49
- Glycerophospholipid metabolism: 99, 11
- Cell Envelope Biosynthesis: 92, 30
- Cofactor and Prosthetic Group Biosynthesis: 74, 40
- Transport: 73, 63
- Nucleotide Salvage Pathway: 73, 35
- Alternate Carbon Metabolism: 64, 40
- Transport, Outer Membrane Porin: 56, 1
- Membrane Lipid Metabolism: 36, 11
- Inorganic Ion Transport and Metabolism: 35, 23
- Transport, extracellular: 31, 11
- Murein Recycling: 24, 10
- Purine and Pyrimidine Biosynthesis: 22, 22
- Arginine and proline metabolism: 17, 12
- Methionine Metabolism: 16, 7
- Glycolysis / Gluconeogenesis: 16, 15
- Reactions with no subsystem: 15, 16
- Oxidative Phosphorylation: 14, 10
- Fatty acid synthesis: 13, 6
- Cysteine Metabolism: 12, 10
- Tyrosine, Tryptophan, and Phenylalanine Metabolism: 12, 9
- Amino acids and related molecules: 11, 6
- Threonine and Lysine Metabolism: 11, 10
- Energy Metabolism: 11, 9
- Transport, Outer Membrane: 10, 1
- Murein Biosynthesis: 10, 5
- Valine, leucine, and isoleucine metabolism: 9, 7
- Folate Metabolism: 8, 9
- Pyruvate metabolism: 7, 9
- Pentose phosphate pathway: 7, 6
- Citric Acid Cycle: 6, 9
- Glycine and Serine Metabolism: 6, 7
- Lysine metabolism: 6, 3
- Nitrogen metabolism: 5, 7
- Anaplerotic Reactions: 5, 5
- NAD Metabolism: 5, 3
- Nucleotides and nucleic acids: 4, 5
- Nucleotide Metabolism: 4, 4
- Alanine and Aspartate Metabolism: 4, 4
- Sulfur metabolism: 4, 1
- TCA cycle: 4, 3
- Histidine metabolism: 4, 8
- Central Metabolism: 4, 8
- Tyrosine metabolism: 3, 0
- ATP-driven transport: 3, 8
- Butanoate metabolism: 3, 3
- Purine metabolism: 3, 1
- Fatty Acid Metabolism: 3, 0
- Glycine, serine and threonine metabolism: 3, 4
- Glutamate metabolism: 3, 3
- Glyoxylate and dicarboxylate metabolism: 3, 3
- Methylglyoxal Metabolism: 3, 2
- Glycine, serine, alanine, and threonine metabolism: 3, 1
- Valine, leucine and isoleucine degradation: 3, 1
- Aromatic Acid Breakdown: 2, 1
- Amino Acid Metabolism: 2, 2
- Glycerolipid metabolism: 2, 3
- Aromatic Compound degradation: 2, 0
- Secondary transporters: 2, 1
- Pyrimidine catabolism: 2, 1
- Mannan Metabolism: 2, 1
- Carbohydrates and related molecules: 2, 1
- Vitamins and Cofactor Biosynthesis: 2, 1
- Oxidoreduction of electron transfer metabolites: 2, 1
- Biomass and maintenance functions: 2, 3
- Gluconeogenesis: 2, 0
- Benzoate degradation: 1, 1
- Urea cycle and metabolism of amino groups: 1, 1
- Aminosugars metabolism: 1, 1
- Carbohydrate Metabolism: 1, 0
- Riboflavin metabolism: 1, 1
- Alternate Carbon, Butanediol Metabolism: 1, 1
- IMP Biosynthesis: 1, 1
- beta-Alanine metabolism: 1, 0
- Alternate Carbon and Nitrogen source, Amines and Polyamines Metabolism: 1, 0
- Other function: 1, 1
- Redox Metabolism: 1, 1
- Pyrimidine metabolism: 1, 1
- Lysine biosynthesis: 1, 0
- Phenylacetyl-CoA pathway: 1, 0
- 4 hydroxyphenylacetate catabolism: 1, 1
- Phosphate and sulfur: 1, 0
- Membrane bioenergetics: 1, 1
- Galactose metabolism: 1, 1
- One carbon pool by folate: 1, 2
- Putative Transporters: 1, 0
- Glyoxylate Metabolism: 1, 1
- Nitrite metabolism: 1, 1
- ICIT transport: 1, 0
- Lipids: 1, 5
- Fatty acid elongation: 1, 4
- Channel-type facilitator: 1, 1
- Anaplerotic Pathway: 1, 1
- Starch and sucrose metabolism: 1, 1
- 1 2 Propanediol Catabolism: 1, 0
- Inositol Metabolism: 1, 0
- Other: 1, 0
- Nitrate Reduction Pathway: 1, 0
- ORN transport: 1, 1
- Folate biosynthesis: 1, 0
- Glycolysis: 1, 1
- Phenylalanine metabolism: 1, 1
- Propanoate metabolism: 1, 1
- Fructose and mannose metabolism: 1, 1
- Alanine, aspartate and glutamate metabolism: 1, 1
- Sulfur Cysteine and methionine metabolism: 1, 0
- Cofactor and Prosthetic Group Metabolism: 1, 2
- Tryptophan metabolism: 1, 2
- Aminosugar metabolism: 1, 1
- UREA CYCLE: 1, 1
- Transport, ABC system: 1, 1

Biomass reaction Biomass reaction: 0.000215957 10-Formyltetrahydrofolate + 0.497466 L-Alanine + 0.000215957 S-Adenosyl-L-methionine + 0.286451 L-Arginine + 0.233442 L-Asparagine + 0.233442 L-Aspartate + 52.4155 ATP + 0.00504062 Calcium + 0.00504062 Chloride + 0.000557809 Coenzyme A + 9.68419e-05 Co2+ + 0.129292 CTP + 0.000686609 Cu2+ + 0.0886878 L-Cysteine + 0.0253397 DATP + 0.0261638 DCTP + 0.0261638 DGTP + 0.0253397 DTTP + 0.000215957 Flavin adenine dinucleotide oxidized + 0.00650293 Fe2+ + 0.00756142 Fe3+ + 0.254849 L-Glutamine + 0.254849 L-Glutamate + 0.59329 Glycine + 0.208303 GTP + 47.0666 H2O + 0.0917461 L-Histidine + 0.281354 L-Isoleucine + 0.189029 Potassium + 0.436303 L-Leucine + 0.332324 L-Lysine + 0.148832 L-Methionine + 0.00840103 Magnesium + 0.000215957 5,10-Methylenetetrahydrofolate + 0.000669178 Mn2+ + 9.68419e-05 Menaquinol 8 + 0.00177318 Nicotinamide adenine dinucleotide + 0.000432883 Nicotinamide adenine dinucleotide phosphate + 0.179414 L-Phenylalanine + 0.214074 L-Proline + 0.000215957 Pyridoxal 5'-phosphate + 0.000215957 Riboflavin + 0.208977 L-Serine + 0.004201 Sulfate + 0.000215957 5,6,7,8-Tetrahydrofolate + 0.000215957 Thiamine diphosphate + 0.245675 L-Threonine + 0.0550478 L-Tryptophan + 0.133541 L-Tyrosine + 0.0968419 Undecaprenyl-diphospho-N-acetylmuramoyl-(N-acetylglucosamine)-L-ala-D-glu-meso-2,6-diaminopimeloyl-D-ala-D-ala + 0.139553 UTP + 0.409798 L-Valine + 0.000330231 Zinc => 52.2462 ADP + 52.2462 H+ + 52.242 Phosphate + 0.749462 Diphosphate